A KEGG organism pathway
Organism: Bombyx mandarina (wild silkworm) (Eukaryotes > Animals > Insects > Lepidoptera)
Derived from the reference map by orthology, which does not show that the pathway is active here.

## Reaction sequence 1 (genes listed for only part of it)
1. 4-Hydroxybenzoate + all-trans-Polyprenyl diphosphate => 4-Hydroxy-3-polyprenylbenzoate. all-trans-Polyprenyl diphosphate + 4-Hydroxybenzoate <=> 4-Hydroxy-3-polyprenylbenzoate + Diphosphate (R05000, EC 2.5.1.39). Catalysed by 4-hydroxybenzoate polyprenyltransferase: Coq2 (114242812).
2. 4-Hydroxy-3-polyprenylbenzoate => 3,4-Dihydroxy-5-polyprenylbenzoate. 4-Hydroxy-3-polyprenylbenzoate + 2 Reduced [2Fe-2S] ferredoxin + Oxygen + 2 H+ <=> 3,4-Dihydroxy-5-polyprenylbenzoate + 2 Oxidized [2Fe-2S] ferredoxin + H2O (R08770, EC 1.14.15.45). Catalysed by 4-hydroxy-3-polyprenylbenzoate 5-hydroxylase / 2-methoxy-6-polyprenylphenol 4-hydroxylase: Coq6 (114247814).
3. 3,4-Dihydroxy-5-polyprenylbenzoate => 3-Methoxy-4-hydroxy-5-polyprenylbenzoate. 3,4-Dihydroxy-5-polyprenylbenzoate + S-Adenosyl-L-methionine <=> 3-Methoxy-4-hydroxy-5-polyprenylbenzoate + S-Adenosyl-L-homocysteine (R08771, EC 2.1.1.114). Catalysed by polyprenyldihydroxybenzoate methyltransferase / 3-demethylubiquinol 3-O-methyltransferase: 114245597.
4. 3-Methoxy-4-hydroxy-5-polyprenylbenzoate => 2-Polyprenyl-6-methoxyphenol. 3-Methoxy-4-hydroxy-5-polyprenylbenzoate <=> 2-Polyprenyl-6-methoxyphenol + CO2 (R08772, EC 4.1.1.130). Catalysed by 4-hydroxy-3-methoxy-5-polyprenylbenzoate decarboxylase: Coq4 (114247179).
5. 2-Polyprenyl-6-methoxyphenol => 2-Methoxy-6-all-trans-polyprenyl-1,4-benzoquinol. 2-Polyprenyl-6-methoxyphenol + 2 Reduced [2Fe-2S] ferredoxin + Oxygen + 2 H+ <=> 2-Methoxy-6-all-trans-polyprenyl-1,4-benzoquinol + 2 Oxidized [2Fe-2S] ferredoxin + H2O (R13426, EC 1.14.15.46). Catalysed by 4-hydroxy-3-polyprenylbenzoate 5-hydroxylase / 2-methoxy-6-polyprenylphenol 4-hydroxylase: Coq6.
6. 2-Methoxy-6-all-trans-polyprenyl-1,4-benzoquinol => 5-Methoxy-2-methyl-3-(all-trans-polyprenyl)benzene-1,4-diol. S-Adenosyl-L-methionine + 2-Methoxy-6-all-trans-polyprenyl-1,4-benzoquinol <=> S-Adenosyl-L-homocysteine + 5-Methoxy-2-methyl-3-(all-trans-polyprenyl)benzene-1,4-diol (R09737, EC 2.1.1.201). Catalysed by 2-methoxy-6-polyprenyl-1,4-benzoquinol methylase: Coq5 (114246307).
7. 5-Methoxy-2-methyl-3-(all-trans-polyprenyl)benzene-1,4-diol => 2-Polyprenyl-3-methyl-6-methoxy-1,4-benzoquinone. Reaction R13456. No gene is listed for this step.
8. 2-Polyprenyl-3-methyl-6-methoxy-1,4-benzoquinone => 2-Polyprenyl-3-methyl-5-hydroxy-6-methoxy-1,4-benzoquinone. 2-Polyprenyl-3-methyl-6-methoxy-1,4-benzoquinone + NADH + Oxygen <=> 2-Polyprenyl-3-methyl-5-hydroxy-6-methoxy-1,4-benzoquinone + NAD+ + H2O (R13408, EC 1.14.13.253). Catalysed by 3-demethoxyubiquinone 3-hydroxylase (NADH): Coq7 (114250681).
9. 2-Polyprenyl-3-methyl-5-hydroxy-6-methoxy-1,4-benzoquinone => Ubiquinone. 2-Polyprenyl-3-methyl-5-hydroxy-6-methoxy-1,4-benzoquinone + S-Adenosyl-L-methionine <=> Ubiquinone + S-Adenosyl-L-homocysteine (R08781, EC 2.1.1.64). Catalysed by polyprenyldihydroxybenzoate methyltransferase / 3-demethylubiquinol 3-O-methyltransferase: 114245597.

## Reaction sequence 2
1. IMP => N6-(1,2-Dicarboxyethyl)-AMP. GTP + IMP + L-Aspartate <=> GDP + Orthophosphate + N6-(1,2-Dicarboxyethyl)-AMP (R01135, EC 6.3.4.4). Catalysed by adenylosuccinate synthase: Adss (114243958).
2. N6-(1,2-Dicarboxyethyl)-AMP => AMP. N6-(1,2-Dicarboxyethyl)-AMP <=> Fumarate + AMP (R01083, EC 4.3.2.2). Catalysed by adenylosuccinate lyase: Adsl (114245361).
3. AMP => ADP. ATP + AMP <=> 2 ADP (R00127, EC 2.7.4.3). Catalysed by adenylate kinase: Ak1 (114241189), 114242577, 114244816, Ak2 (114244859); adenylate kinase: Ak6 (114242837); adenylate/nucleoside-diphosphate kinase: 114243236. Alternatively: Nucleoside triphosphate + AMP <=> NDP + ADP (R00333, EC 2.7.4.10). Catalysed by nucleoside-triphosphate--adenylate kinase: 114241611.
4. ADP => ATP. ATP + NDP <=> ADP + Nucleoside triphosphate (R00331, EC 2.7.4.6). Catalysed by nucleoside-diphosphate kinase: awd (114242924), 114244217, nmdyn-D7 (114250908), 114250909; adenylate/nucleoside-diphosphate kinase: 114243236.

## Reaction sequence 3
1. UMP <=> UDP. ATP + UMP <=> ADP + UDP (R00158, EC 2.7.4.14). Catalysed by UMP-CMP kinase: Dak1 (114239766).
2. UDP <=> UTP. ATP + UDP <=> ADP + UTP (R00156, EC 2.7.4.6). Catalysed by nucleoside-diphosphate kinase: awd, 114244217, nmdyn-D7, 114250909; adenylate/nucleoside-diphosphate kinase: 114243236.
3. UTP => CTP. ATP + UTP + Ammonia <=> ADP + Orthophosphate + CTP (R00571, EC 6.3.4.2). Catalysed by CTP synthase: Ctps (114240783). Alternatively: ATP + UTP + L-Glutamine + H2O <=> ADP + Orthophosphate + CTP + L-Glutamate (R00573, EC 6.3.4.2). Catalysed by CTP synthase: Ctps.
4. CTP <=> CDP. ATP + CDP <=> ADP + CTP (R00570, EC 2.7.4.6). Catalysed by nucleoside-diphosphate kinase: awd, 114244217, nmdyn-D7, 114250909; adenylate/nucleoside-diphosphate kinase: 114243236.

## Reaction sequence 4
1. Tetrahydrofolate => 5,10-Methylenetetrahydrofolate. 5,10-Methylenetetrahydrofolate + Glycine + H2O <=> Tetrahydrofolate + L-Serine (R00945, EC 2.1.2.1). Catalysed by glycine hydroxymethyltransferase: Shmt (114240679).
2. 5,10-Methylenetetrahydrofolate <=> 5,10-Methenyltetrahydrofolate. 5,10-Methylenetetrahydrofolate + NADP+ <=> 5,10-Methenyltetrahydrofolate + NADPH (R01220, EC 1.5.1.5). Catalysed by methylenetetrahydrofolate dehydrogenase (NADP+) / methenyltetrahydrofolate cyclohydrolase / formyltetrahydrofolate synthetase: pug (114247836). Alternatively: 5,10-Methylenetetrahydrofolate + NAD+ <=> 5,10-Methenyltetrahydrofolate + NADH (R01218, EC 1.5.1.15). Catalysed by methylenetetrahydrofolate dehydrogenase(NAD+) / 5,10-methenyltetrahydrofolate cyclohydrolase: Nmdmc (114243353).
3. 5,10-Methenyltetrahydrofolate <=> 10-Formyltetrahydrofolate. 5,10-Methenyltetrahydrofolate + H2O <=> 10-Formyltetrahydrofolate + H+ (R01655, EC 3.5.4.9). Catalysed by methylenetetrahydrofolate dehydrogenase (NADP+) / methenyltetrahydrofolate cyclohydrolase / formyltetrahydrofolate synthetase: pug; methylenetetrahydrofolate dehydrogenase(NAD+) / 5,10-methenyltetrahydrofolate cyclohydrolase: Nmdmc.
4. 10-Formyltetrahydrofolate => Tetrahydrofolate. Tetrahydrofolate + Formate + ATP <=> ADP + Orthophosphate + 10-Formyltetrahydrofolate (R00943, EC 6.3.4.3). Catalysed by methylenetetrahydrofolate dehydrogenase (NADP+) / methenyltetrahydrofolate cyclohydrolase / formyltetrahydrofolate synthetase: pug.

## Reaction sequence 5
1. Pantothenate => D-4'-Phosphopantothenate. ATP + Pantothenate <=> ADP + D-4'-Phosphopantothenate (R03018, EC 2.7.1.33). Catalysed by type II pantothenate kinase: 114241632, fbl (114243517).
2. D-4'-Phosphopantothenate => (R)-4'-Phosphopantothenoyl-L-cysteine. ATP + D-4'-Phosphopantothenate + L-Cysteine <=> AMP + Diphosphate + (R)-4'-Phosphopantothenoyl-L-cysteine (R04230, EC 6.3.2.51). Catalysed by phosphopantothenate---cysteine ligase (ATP): Ppcs (114239951).
3. (R)-4'-Phosphopantothenoyl-L-cysteine => Pantetheine 4'-phosphate. (R)-4'-Phosphopantothenoyl-L-cysteine <=> Pantetheine 4'-phosphate + CO2 (R03269, EC 4.1.1.36). Catalysed by phosphopantothenoylcysteine decarboxylase: Ppcdc (114247258).
4. Pantetheine 4'-phosphate => Dephospho-CoA. ATP + Pantetheine 4'-phosphate <=> Diphosphate + Dephospho-CoA (R03035, EC 2.7.7.3). Catalysed by phosphopantetheine adenylyltransferase / dephospho-CoA kinase: Ppat-Dpck (114251317).
5. Dephospho-CoA => CoA. ATP + Dephospho-CoA <=> ADP + CoA (R00130, EC 2.7.1.24). Catalysed by phosphopantetheine adenylyltransferase / dephospho-CoA kinase: Ppat-Dpck.

## Reaction sequence 6
1. GTP => (8S)-3',8-Cyclo-7,8-dihydroguanosine 5'-triphosphate. GTP + S-Adenosyl-L-methionine + Reduced acceptor <=> (8S)-3',8-Cyclo-7,8-dihydroguanosine 5'-triphosphate + 5'-Deoxyadenosine + L-Methionine + Acceptor (R09394, EC 4.1.99.22). Catalysed by GTP 3',8-cyclase / cyclic pyranopterin monophosphate synthase: Mocs1 (114251978).
2. (8S)-3',8-Cyclo-7,8-dihydroguanosine 5'-triphosphate => Precursor Z. (8S)-3',8-Cyclo-7,8-dihydroguanosine 5'-triphosphate + H2O <=> Precursor Z + Diphosphate (R11372, EC 4.6.1.17). Catalysed by GTP 3',8-cyclase / cyclic pyranopterin monophosphate synthase: Mocs1.
3. Precursor Z => Molybdopterin. Precursor Z + 2 Thiocarboxy-[sulfur-carrier protein] <=> Molybdopterin + 2 Sulfur-carrier protein (R09395, EC 2.8.1.12). Catalysed by molybdopterin synthase catalytic subunit: Mocs2B (114251207).
4. Molybdopterin => Adenylated molybdopterin. ATP + Molybdopterin <=> Diphosphate + Adenylated molybdopterin (R09726, EC 2.7.7.75). Catalysed by gephyrin: cin (114246816).
5. Adenylated molybdopterin => Molybdoenzyme molybdenum cofactor. Adenylated molybdopterin + Molybdate <=> Molybdoenzyme molybdenum cofactor + AMP + H2O (R09735, EC 2.10.1.1). Catalysed by gephyrin: cin.

## Reaction sequence 7
1. Octanoyl-[acp] => [Glycine cleavage system H]-N6-octanoyl-L-lysine. Octanoyl-[acp] + Glycine cleavage system H <=> [Glycine cleavage system H]-N6-octanoyl-L-lysine + Acyl-carrier protein (R12428, EC 2.3.1.181). Catalysed by lipoyl(octanoyl) transferase 2: Lipt2 (114239494).
2. [Glycine cleavage system H]-N6-octanoyl-L-lysine => Dihydrolipoylprotein. [Glycine cleavage system H]-N6-octanoyl-L-lysine + [Fe-S] cluster scaffold protein carrying a [4Fe-4S]2+ cluster + 2 S-Adenosyl-L-methionine + 2 Reduced [2Fe-2S] ferredoxin + 8 H+ <=> Dihydrolipoylprotein + [Fe-S] cluster scaffold protein + 2 Hydrogen sulfide + 4 Fe2+ + 2 L-Methionine + 2 5'-Deoxyadenosine + 2 Oxidized [2Fe-2S] ferredoxin (R12424, EC 2.8.1.8). Catalysed by lipoyl synthase: Las (114243737).
3. Dihydrolipoylprotein => Enzyme N6-(dihydrolipoyl)lysine. Dihydrolipoylprotein + Lipoyl-carrier protein E2 <=> Glycine cleavage system H + Enzyme N6-(dihydrolipoyl)lysine (R12432, EC 2.3.1.204). Catalysed by lipoyltransferase 1: Lipt1 (114252988).

## Reaction sequence 8
1. L-Glutamate => gamma-L-Glutamyl-L-cysteine. ATP + L-Glutamate + L-Cysteine <=> ADP + Orthophosphate + gamma-L-Glutamyl-L-cysteine (R00894, EC 6.3.2.2). Catalysed by glutamate---cysteine ligase catalytic subunit: Gclc (114249354); glutamate---cysteine ligase regulatory subunit: Gclm (114245047).
2. gamma-L-Glutamyl-L-cysteine => Glutathione. ATP + gamma-L-Glutamyl-L-cysteine + Glycine <=> ADP + Orthophosphate + Glutathione (R00497, EC 6.3.2.3). Catalysed by glutathione synthase: 114247855.

## Reaction sequence 9 (genes listed for only part of it)
1. L-Glutamate => L-Glutamyl-tRNA(Glu). tRNA(Glu) + L-Glutamate + ATP <=> L-Glutamyl-tRNA(Glu) + Diphosphate + AMP (R05578, EC 6.1.1.17). Catalysed by glutamyl-tRNA synthetase: GluRS-m (114250280); bifunctional glutamyl/prolyl-tRNA synthetase: GluProRS (114246444).
2. L-Glutamyl-tRNA(Glu) => (S)-4-Amino-5-oxopentanoate. Reaction R04109. No gene is listed for this step.
3. (S)-4-Amino-5-oxopentanoate => 5-Aminolevulinate. Reaction R02272. No gene is listed for this step.
4. 5-Aminolevulinate => Porphobilinogen. Reaction R00036. No gene is listed for this step.
5. Porphobilinogen => Hydroxymethylbilane. 4 Porphobilinogen + H2O <=> Hydroxymethylbilane + 4 Ammonia (R00084, EC 2.5.1.61). Catalysed by hydroxymethylbilane synthase: l(3)02640 (114246721).
6. Hydroxymethylbilane => Uroporphyrinogen III. Hydroxymethylbilane <=> Uroporphyrinogen III + H2O (R03165, EC 4.2.1.75). Catalysed by uroporphyrinogen-III synthase: Uros1 (114243765).
7. Uroporphyrinogen III => Coproporphyrinogen III. Uroporphyrinogen III <=> Coproporphyrinogen III + 4 CO2 (R03197, EC 4.1.1.37). Catalysed by uroporphyrinogen decarboxylase: Urod (114245027).
8. Coproporphyrinogen III => Protoporphyrinogen IX. Coproporphyrinogen III + Oxygen <=> Protoporphyrinogen IX + 2 CO2 + 2 H2O (R03220, EC 1.3.3.3). Catalysed by coproporphyrinogen III oxidase: Coprox (114252954).
9. Protoporphyrinogen IX => Protoporphyrin. Protoporphyrinogen IX + 3 Oxygen <=> Protoporphyrin + 3 Hydrogen peroxide (R03222, EC 1.3.3.4). Catalysed by protoporphyrinogen/coproporphyrinogen III oxidase: Ppox (114248984).
10. Protoporphyrin => Heme. Protoporphyrin + Fe2+ <=> Heme + 2 H+ (R00310, EC 4.98.1.1). Catalysed by protoporphyrin/coproporphyrin ferrochelatase: FeCH (114246618).

## Reaction sequence 10
1. L-Glutamine => Carbamoyl phosphate. 2 ATP + L-Glutamine + HCO3- + H2O <=> 2 ADP + Orthophosphate + L-Glutamate + Carbamoyl phosphate (R00575, EC 6.3.5.5). Catalysed by carbamoyl-phosphate synthase / aspartate carbamoyltransferase / dihydroorotase: rudimentary (114251567).
2. Carbamoyl phosphate => N-Carbamoyl-L-aspartate. Carbamoyl phosphate + L-Aspartate <=> Orthophosphate + N-Carbamoyl-L-aspartate (R01397, EC 2.1.3.2). Catalysed by carbamoyl-phosphate synthase / aspartate carbamoyltransferase / dihydroorotase: rudimentary.
3. N-Carbamoyl-L-aspartate => (S)-Dihydroorotate. (S)-Dihydroorotate + H2O <=> N-Carbamoyl-L-aspartate (R01993, EC 3.5.2.3). Catalysed by carbamoyl-phosphate synthase / aspartate carbamoyltransferase / dihydroorotase: rudimentary.
4. (S)-Dihydroorotate => Orotate. (S)-Dihydroorotate + Quinone <=> Orotate + Hydroquinone (R01868, EC 1.3.5.2). Catalysed by dihydroorotate dehydrogenase: Dhod (114242813).
5. Orotate + 5-Phospho-alpha-D-ribose 1-diphosphate => Orotidine 5'-phosphate. Orotidine 5'-phosphate + Diphosphate <=> Orotate + 5-Phospho-alpha-D-ribose 1-diphosphate (R01870, EC 2.4.2.10). Catalysed by uridine monophosphate synthetase: r-l (114253349).
6. Orotidine 5'-phosphate => UMP. Orotidine 5'-phosphate <=> UMP + CO2 (R00965, EC 4.1.1.23). Catalysed by uridine monophosphate synthetase: r-l.

## Reaction sequence 11 (genes listed for only part of it)
1. L-Tryptophan => L-Formylkynurenine. L-Tryptophan + Oxygen <=> L-Formylkynurenine (R00678, EC 1.13.11.11). Catalysed by tryptophan 2,3-dioxygenase: vermilion (114240109).
2. L-Formylkynurenine => L-Kynurenine. L-Formylkynurenine + H2O <=> Formate + L-Kynurenine (R01959, EC 3.5.1.9). Catalysed by arylformamidase: 114247148, 114247161.
3. L-Kynurenine => 3-Hydroxy-L-kynurenine. L-Kynurenine + Oxygen + NADPH + H+ <=> 3-Hydroxy-L-kynurenine + NADP+ + H2O (R01960, EC 1.14.13.9). Catalysed by kynurenine 3-monooxygenase: cn (114243227).
4. 3-Hydroxy-L-kynurenine => 3-Hydroxyanthranilate. 3-Hydroxy-L-kynurenine + H2O <=> 3-Hydroxyanthranilate + L-Alanine (R02668, EC 3.7.1.3). Catalysed by kynureninase: Kynu (114250522).
5. 3-Hydroxyanthranilate => 2-Amino-3-carboxymuconate semialdehyde. Reaction R02665. No gene is listed for this step.
6. 2-Amino-3-carboxymuconate semialdehyde => Quinolinate. Quinolinate + H2O <=> 2-Amino-3-carboxymuconate semialdehyde (R04293). Non-enzymatic.
7. Quinolinate => Nicotinate D-ribonucleotide. Reaction R03348. No gene is listed for this step.
8. Nicotinate D-ribonucleotide => Deamino-NAD+. ATP + Nicotinate D-ribonucleotide <=> Diphosphate + Deamino-NAD+ (R03005, EC 2.7.7.1, 2.7.7.18). Catalysed by nicotinamide mononucleotide adenylyltransferase: Nmnat (114241470).
9. Deamino-NAD+ => NAD+. ATP + Deamino-NAD+ + L-Glutamine + H2O <=> AMP + Diphosphate + NAD+ + L-Glutamate (R00257, EC 6.3.5.1). Catalysed by NAD+ synthase (glutamine-hydrolysing): Nadsyn (114251060).

## Reaction sequence 12 (genes listed for only part of it)
1. D-Glucose 1-phosphate => UDP-glucose. Reaction R00289. No gene is listed for this step.
2. UDP-glucose => UDP-glucuronate. UDP-glucose + H2O + 2 NAD+ <=> UDP-glucuronate + 2 NADH + 2 H+ (R00286, EC 1.1.1.22). Catalysed by UDPglucose 6-dehydrogenase: sgl (114248487).
3. UDP-glucuronate => beta-D-Glucuronoside. UDP-glucuronate + ROH <=> UDP + beta-D-Glucuronoside (R01383, EC 2.4.1.17). Catalysed by glucuronosyltransferase: 114239283, UGT10287B (114239349), UGT10288 (114239351), UGT10289B (114239352), 114239366, UGT40B3 (114239423), 114239424, UGT40A1 (114239439), UGT10287A (114239471), 114241621, 114241622, UGT41A3 (114241692), UGT48C1 (114242135), 114243072, UGT46A2 (114243106), UGT47A1 (114244895), 114245684, 114245686, 114245690, UGT42A2 (114246487), UGT44A1 (114246493), UGT43B1 (114246496), UGT42B1 (114246501), UGT340C2 (114246837), UGT33D3 (114246838), UGT340C1 (114246839), UGT33Q1 (114246855), UGT33N1 (114246857), UGT013830 (114246864), 114246865, Ugt (114246866), UGT33D2 (114246867), Ugt2 (114247816), 114248750, UGT39B1 (114252633), UGT39C1 (114252642).
4. beta-D-Glucuronoside => D-Glucuronate. H2O + beta-D-Glucuronoside <=> D-Glucuronate + Alcohol (R01478, EC 3.2.1.31). Catalysed by beta-glucuronidase: 114251271.
5. D-Glucuronate => L-Gulonate. L-Gulonate + NADP+ <=> D-Glucuronate + NADPH + H+ (R01481, EC 1.1.1.2). Catalysed by alcohol dehydrogenase (NADP+): 114249313.
6. L-Gulonate => L-Gulono-1,4-lactone. L-Gulono-1,4-lactone + H2O <=> L-Gulonate (R02933, EC 3.1.1.17). Catalysed by gluconolactonase: LOC114239387 (114239387), 114251534.
7. L-Gulono-1,4-lactone => Ascorbate. Reaction R03184 then R00647 or R10053. No gene is listed for this step.

## Reaction sequence 13 (genes listed for only part of it)
1. L-Glutamyl-tRNA(Glu) => (S)-4-Amino-5-oxopentanoate. Reaction R04109. No gene is listed for this step.
2. (S)-4-Amino-5-oxopentanoate => 5-Aminolevulinate. Reaction R02272. No gene is listed for this step.
3. 5-Aminolevulinate => Porphobilinogen. Reaction R00036. No gene is listed for this step.
4. Porphobilinogen => Hydroxymethylbilane. Reaction R00084 (l(3)02640), as in step 5 of reaction sequence 9.
5. Hydroxymethylbilane => Uroporphyrinogen III. Reaction R03165 (Uros1), as in step 6 of reaction sequence 9.
6. Uroporphyrinogen III => Coproporphyrinogen III. Reaction R03197 (Urod), as in step 7 of reaction sequence 9.
7. Coproporphyrinogen III => Coproporphyrin III. Coproporphyrinogen III + 3 Oxygen <=> Coproporphyrin III + 3 Hydrogen peroxide (R04178, EC 1.3.3.15). Catalysed by protoporphyrinogen/coproporphyrinogen III oxidase: Ppox.
8. Coproporphyrin III => Fe-coproporphyrin III. Fe-coproporphyrin III + 2 H+ <=> Coproporphyrin III + Fe2+ (R11329, EC 4.99.1.9). Catalysed by protoporphyrin/coproporphyrin ferrochelatase: FeCH.
9. Fe-coproporphyrin III => Heme. Reaction R11522. No gene is listed for this step.

## Reaction sequence 14
1. Octanoyl-[acp] => [Lipoyl-carrier protein E2]-N6-octanoyl-L-lysine. Octanoyl-[acp] + Lipoyl-carrier protein E2 <=> [Lipoyl-carrier protein E2]-N6-octanoyl-L-lysine + Acyl-carrier protein (R12427, EC 2.3.1.181). Catalysed by lipoyltransferase 1: Lipt1.
2. [Lipoyl-carrier protein E2]-N6-octanoyl-L-lysine => Enzyme N6-(dihydrolipoyl)lysine. [Lipoyl-carrier protein E2]-N6-octanoyl-L-lysine + [Fe-S] cluster scaffold protein carrying a [4Fe-4S]2+ cluster + 2 S-Adenosyl-L-methionine + 2 Reduced [2Fe-2S] ferredoxin + 8 H+ <=> Enzyme N6-(dihydrolipoyl)lysine + [Fe-S] cluster scaffold protein + 2 Hydrogen sulfide + 4 Fe2+ + 2 L-Methionine + 2 5'-Deoxyadenosine + 2 Oxidized [2Fe-2S] ferredoxin (R12423, EC 2.8.1.8). Catalysed by lipoyl synthase: Las.
3. From the substrate of step 1: Octanoyl-[acp] => [Glycine cleavage system H]-N6-octanoyl-L-lysine. Reaction R12428 (Lipt2), as in step 1 of reaction sequence 7.
4. [Glycine cleavage system H]-N6-octanoyl-L-lysine => Dihydrolipoylprotein. Reaction R12424 (Las), as in step 2 of reaction sequence 7.

## Further reactions
  Malonyl-[acp] methyl ester => 3-Ketoglutaryl-[acp] methyl ester. Malonyl-[acp] methyl ester + Malonyl-[acyl-carrier protein] <=> 3-Ketoglutaryl-[acp] methyl ester + CO2 + Acyl-carrier protein (R10115, EC 2.3.1.179). Catalysed by 3-oxoacyl-[acyl-carrier-protein] synthase II: 114251030.
  Glutaryl-[acp] methyl ester => 3-Ketopimeloyl-[acp] methyl ester. Glutaryl-[acp] methyl ester + Malonyl-[acyl-carrier protein] <=> 3-Ketopimeloyl-[acp] methyl ester + CO2 + Acyl-carrier protein (R10119, EC 2.3.1.179). Catalysed by 3-oxoacyl-[acyl-carrier-protein] synthase II: 114251030.
  Riboflavin => FMN. ATP + Riboflavin <=> ADP + FMN (R00549, EC 2.7.1.26). Catalysed by riboflavin kinase: Rfk (114243589).
  FMN => FAD. ATP + FMN <=> Diphosphate + FAD (R00161, EC 2.7.7.2). Catalysed by FAD synthetase: 114240134.
  5-Methoxy-2-methyl-3-(all-trans-polyprenyl)benzene-1,4-diol => 3-Demethylubiquinol. 5-Methoxy-2-methyl-3-(all-trans-polyprenyl)benzene-1,4-diol + Reduced acceptor + Oxygen <=> 3-Demethylubiquinol + Acceptor + H2O (R12067, EC 1.14.99.60). Catalysed by 3-demethoxyubiquinol 3-hydroxylase: Coq7.
  D-Fructose 6-phosphate => D-Mannose 6-phosphate. D-Mannose 6-phosphate <=> D-Fructose 6-phosphate (R00772, EC 5.3.1.8). Catalysed by mannose-6-phosphate isomerase: Mpi (114239924).
  D-Mannose 6-phosphate <=> D-Mannose 1-phosphate (R01818, EC 5.4.2.8). Catalysed by phosphomannomutase: Pmm2 (114244628).
  D-Mannose 1-phosphate => GDP-mannose. GTP + D-Mannose 1-phosphate <=> Diphosphate + GDP-mannose (R00885, EC 2.7.7.13). Catalysed by mannose-1-phosphate guanylyltransferase: Gmppb (114249515), Gmppa (114250709).
  Glycine => 5-Aminolevulinate. Succinyl-CoA + Glycine <=> 5-Aminolevulinate + CoA + CO2 (R00830, EC 2.3.1.37). Catalysed by 5-aminolevulinate synthase: Alas (114247369).
  Dihydropteroate => Dihydrofolate. ATP + Dihydropteroate + L-Glutamate <=> ADP + Orthophosphate + Dihydrofolate (R02237, EC 6.3.2.17). Catalysed by folylpolyglutamate synthase: 114242576.
  Dihydrofolate <=> Tetrahydrofolate. Tetrahydrofolate + NAD+ <=> Dihydrofolate + NADH + H+ (R00936, EC 1.5.1.3). Catalysed by dihydrofolate reductase: Dhfr (114241932).
  Dihydrofolate <=> Tetrahydrofolate. Tetrahydrofolate + NADP+ <=> Dihydrofolate + NADPH + H+ (R00939, EC 1.5.1.3). Catalysed by dihydrofolate reductase: Dhfr.
  2-Oxo-3-hydroxy-4-phosphobutanoate <=> O-Phospho-4-hydroxy-L-threonine. O-Phospho-4-hydroxy-L-threonine + 2-Oxoglutarate <=> 2-Oxo-3-hydroxy-4-phosphobutanoate + L-Glutamate (R05085, EC 2.6.1.52). Catalysed by phosphoserine aminotransferase: Psat1 (114239740).
  Pyridoxine phosphate => Pyridoxal phosphate. Pyridoxine phosphate + Oxygen <=> Hydrogen peroxide + Pyridoxal phosphate (R00278, EC 1.4.3.5). Catalysed by pyridoxamine 5'-phosphate oxidase: 114250371.
  Thiamin monophosphate => Thiamine. Thiamin monophosphate + H2O <=> Thiamine + Orthophosphate (R02135, EC 3.1.3.1). Catalysed by alkaline phosphatase: 114242923, 114242936, 114245602, 114248197, 114251940, 114252141, Alps (114252142).
  Thiamine => Thiamin diphosphate. ATP + Thiamine <=> AMP + Thiamin diphosphate (R00619, EC 2.7.6.2). Catalysed by thiamine pyrophosphokinase: 114239757.
  L-Valine <=> 3-Methyl-2-oxobutanoic acid. L-Valine + 2-Oxoglutarate <=> 3-Methyl-2-oxobutanoic acid + L-Glutamate (R01214, EC 2.6.1.42). Catalysed by branched-chain amino acid aminotransferase: Bcat (114247658).
  3-Aminopropanal => beta-Alanine. 3-Aminopropanal + NAD+ + H2O <=> beta-Alanine + NADH + H+ (R00904, EC 1.2.1.3). Catalysed by aldehyde dehydrogenase (NAD+): 114239429, 114239779, Aldh (114251112), 114252045, 114252046.
  7,8-Dihydroneopterin 3'-triphosphate => 7,8-Dihydroneopterin. 7,8-Dihydroneopterin 3'-triphosphate + 3 H2O <=> 7,8-Dihydroneopterin + 3 Orthophosphate (R04620, EC 3.1.3.1). Catalysed by alkaline phosphatase: 114242923, 114242936, 114245602, 114248197, 114251940, 114252141, Alps.
  Vitamin K1 epoxide => Phylloquinone. Phylloquinone + Oxidized dithiothreitol + H2O <=> Vitamin K1 epoxide + Dithiothreitol (R03511, EC 1.17.4.4). Catalysed by vitamin-K-epoxide reductase (warfarin-sensitive): Vkor (114252611).
  Heme => Heme O. Heme + H2O + trans,trans-Farnesyl diphosphate <=> Heme O + Diphosphate (R07411, EC 2.5.1.141). Catalysed by heme o synthase: Cox10 (114242036).
  Heme O => Heme A. Heme O + H2O + 2 Acceptor <=> Heme A + 2 Reduced acceptor (R07412, EC 1.17.99.9). Catalysed by heme a synthase: 114250621.
  GTP => 7,8-Dihydroneopterin 3'-triphosphate. GTP + H2O <=> 7,8-Dihydroneopterin 3'-triphosphate + Formate (R00424, EC 3.5.4.16). Catalysed by GTP cyclohydrolase IA: Pu (114248290).
  7,8-Dihydroneopterin 3'-triphosphate => 6-Pyruvoyltetrahydropterin. 7,8-Dihydroneopterin 3'-triphosphate <=> 6-Pyruvoyltetrahydropterin + Triphosphate (R04286, EC 4.2.3.12). Catalysed by 6-pyruvoyltetrahydropterin/6-carboxytetrahydropterin synthase: purple (114246259).
  6-Pyruvoyltetrahydropterin => Tetrahydrobiopterin. Tetrahydrobiopterin + 2 NADP+ <=> 6-Pyruvoyltetrahydropterin + 2 NADPH + 2 H+ (R08208, EC 1.1.1.153). Catalysed by sepiapterin reductase: 114242383.
  2,3-Epoxymenaquinone => Menaquinone. 2,3-Epoxymenaquinone + Dithiothreitol <=> Menaquinone + Oxidized dithiothreitol + H2O (R09992, EC 1.17.4.4). Catalysed by vitamin-K-epoxide reductase (warfarin-sensitive): Vkor.
  NAD+ => NADP+. ATP + NAD+ <=> ADP + NADP+ (R00104, EC 2.7.1.23). Catalysed by NAD+ kinase: Nadk2 (114241921), 114252320.
  Dihydrofolate <=> Folate. Dihydrofolate + NAD+ <=> Folate + NADH + H+ (R02235, EC 1.5.1.3). Catalysed by dihydrofolate reductase: Dhfr.
  Folate => Tetrahydrofolate. Tetrahydrofolate + 2 NAD+ <=> Folate + 2 NADH + 2 H+ (R00937, EC 1.5.1.3). Catalysed by dihydrofolate reductase: Dhfr.
  Tetrahydrofolate <=> THF-L-glutamate. ATP + Tetrahydrofolate + L-Glutamate <=> ADP + Orthophosphate + THF-L-glutamate (R00942, EC 6.3.2.17). Catalysed by folylpolyglutamate synthase: 114242576.
  Folate => Tetrahydrofolate. Tetrahydrofolate + 2 NADP+ <=> Folate + 2 NADPH + 2 H+ (R00940, EC 1.5.1.3). Catalysed by dihydrofolate reductase: Dhfr.
  Dihydrofolate <=> Folate. Dihydrofolate + NADP+ <=> Folate + NADPH + H+ (R02236, EC 1.5.1.3). Catalysed by dihydrofolate reductase: Dhfr.
  Enzyme N6-(dihydrolipoyl)lysine <=> Enzyme N6-(lipoyl)lysine. Enzyme N6-(dihydrolipoyl)lysine + NAD+ <=> Enzyme N6-(lipoyl)lysine + NADH + H+ (R07618, EC 1.8.1.4). Catalysed by dihydrolipoyl dehydrogenase: DLDH (114249268).
  Pyridoxal <=> Pyridoxal phosphate. Pyridoxal phosphate + H2O <=> Pyridoxal + Orthophosphate (R00173, EC 3.1.3.74). Catalysed by pyridoxal phosphate phosphatase PHOSPHO2: 114244171.
  Pyridoxal <=> Pyridoxal phosphate. ATP + Pyridoxal <=> ADP + Pyridoxal phosphate (R00174, EC 2.7.1.35). Catalysed by pyridoxine kinase: Pdxk (114249930).
  L-Methionine => S-Adenosyl-L-methionine. Orthophosphate + Diphosphate + S-Adenosyl-L-methionine <=> ATP + L-Methionine + H2O (R00177, EC 2.5.1.6). Catalysed by S-adenosylmethionine synthetase: Sam-S (114243615).
  Nicotinate => Nicotinate D-ribonucleotide. Nicotinate D-ribonucleotide + Diphosphate + ADP + Orthophosphate <=> Nicotinate + 5-Phospho-alpha-D-ribose 1-diphosphate + ATP + H2O + H+ (R01724, EC 6.3.4.21). Catalysed by nicotinate phosphoribosyltransferase: Naprt (114250902).
  Pyridoxine <=> Pyridoxine phosphate. ATP + Pyridoxine <=> ADP + Pyridoxine phosphate (R01909, EC 2.7.1.35). Catalysed by pyridoxine kinase: Pdxk.
  Pyridoxine <=> Pyridoxine phosphate. Pyridoxine + Orthophosphate <=> Pyridoxine phosphate + H2O (R01911, EC 3.1.3.74). Catalysed by pyridoxal phosphate phosphatase PHOSPHO2: 114244171.
  Retinol <=> Retinal. Retinol + NAD+ <=> Retinal + NADH + H+ (R02124, EC 1.1.1.105). Catalysed by all-trans-retinol dehydrogenase (NAD+): 114244035, 114247443, 114247464, 114251575, 114251586.
  L-Cysteine => [Enzyme]-S-sulfanylcysteine. [Enzyme]-cysteine + L-Cysteine <=> [Enzyme]-S-sulfanylcysteine + L-Alanine (R07460, EC 2.8.1.7). Catalysed by cysteine desulfurase: Nfs1 (114243075).
  Retinol <=> Retinal. Retinol + NADP+ <=> Retinal + NADPH + H+ (R08379, EC 1.1.1.300). Catalysed by retinol dehydrogenase 12: 114240843, 114245498, 114250332, 114250361; retinol dehydrogenase 13: 114248411.
  7,8-Dihydrobiopterin => Tetrahydrobiopterin. Tetrahydrobiopterin + NADP+ <=> 7,8-Dihydrobiopterin + NADPH + H+ (R11765, EC 1.5.1.3). Catalysed by dihydrofolate reductase: Dhfr.
  THF-polyglutamate <=> THF-polyglutamate. ATP + THF-polyglutamate(n) + L-Glutamate <=> ADP + Orthophosphate + THF-polyglutamate(n+1) (R04241, EC 6.3.2.17). Catalysed by folylpolyglutamate synthase: 114242576.
  THF-polyglutamate => Tetrahydrofolate. THF-polyglutamate + (n-1) H2O <=> Tetrahydrofolate + (n-1) L-Glutamate (R04242, EC 3.4.19.9). Catalysed by gamma-glutamyl hydrolase: LOC114249578 (114249578).

This pathway is Biosynthesis of cofactors - Bombyx mandarina (wild silkworm).
KEGG pathway bman01240
Class: Pathway map

## Modules complete in this genome
  Ubiquinone biosynthesis, eukaryotes, 4-hydroxybenzoate + polyprenyl-PP => ubiquinone (M00128)
  Adenine ribonucleotide biosynthesis, IMP => ADP,ATP (M00049)
  Pyrimidine ribonucleotide biosynthesis, UMP => UDP/UTP,CDP/CTP (M00052)
  C1-unit interconversion, eukaryotes (M00141)
  Glutathione biosynthesis, glutamate => glutathione (M00118)
  Coenzyme A biosynthesis, pantothenate => CoA (M00120)
  Tetrahydrobiopterin biosynthesis, GTP => BH4 (M00842)
  Lipoic acid biosynthesis, eukaryotes, octanoyl-ACP => dihydrolipoyl-H (M00882)
  Lipoic acid biosynthesis, animals and bacteria, octanoyl-ACP => dihydrolipoyl-H => dihydrolipoyl-E2 (M00883)
  Molybdenum cofactor biosynthesis, GTP => molybdenum cofactor (M00880)
